Transport, Inner Membrane in Bacillus pumilus SH B9
Subsystem of EMBL GEMs Bacillus pumilus SH B9, a genome-scale metabolic model of Bacillus pumilus SH B9. It holds 96 reactions and 64 genes.
The model file names no subsystems; reactions are grouped by the subsystem or pathway that their identifiers have in BiGG, VMH, KEGG or MetaCyc, so a group may be only a fragment of its pathway.

1. 1,2 diacylglycerol transport via flipping (periplasm to cytoplasm, n-C12:0) (12DGR120tipp)
   1,2-Diacyl-sn-glycerol (didodecanoyl, n-C12:0) [periplasm] => 1,2-Diacyl-sn-glycerol (didodecanoyl, n-C12:0) [cytosol]

2. 1,2 diacylglycerol transport via flipping (periplasm to cytoplasm, n-C14:0) (12DGR140tipp)
   1,2-Diacyl-sn-glycerol (ditetradecanoyl, n-C14:0) [periplasm] => 1,2-Diacyl-sn-glycerol (ditetradecanoyl, n-C14:0) [cytosol]

3. 1,2 diacylglycerol transport via flipping (periplasm to cytoplasm, n-C16:0) (12DGR160tipp)
   1,2-Diacyl-sn-glycerol (dihexadecanoyl, n-C16:0) [periplasm] => 1,2-Diacyl-sn-glycerol (dihexadecanoyl, n-C16:0) [cytosol]

4. 1,2 diacylglycerol transport via flipping (periplasm to cytoplasm, n-C16:1) (12DGR161tipp)
   1,2-Diacyl-sn-glycerol (dihexadec-9-enoyl, n-C16:1) [periplasm] => 1,2-Diacyl-sn-glycerol (dihexadec-9-enoyl, n-C16:1) [cytosol]

5. 2-Acyl-sn-glycero-3-phosphatidate (n-C12:0) transporter via facilitated diffusion (periplasm) (2AGPA120tipp)
   2-dodecanoyl-sn-glycerol 3-phosphate [periplasm] => 2-dodecanoyl-sn-glycerol 3-phosphate [cytosol]

6. 2-Acyl-sn-glycero-3-phosphatidate (n-C14:0) transporter via facilitated diffusion (periplasm) (2AGPA140tipp)
   2-tetradecanoyl-sn-glycerol 3-phosphate [periplasm] => 2-tetradecanoyl-sn-glycerol 3-phosphate [cytosol]

7. 2-Acyl-sn-glycero-3-phosphatidate (n-C16:0) transporter via facilitated diffusion (periplasm) (2AGPA160tipp)
   2-hexadecanoyl-sn-glycerol 3-phosphate [periplasm] => 2-hexadecanoyl-sn-glycerol 3-phosphate [cytosol]

8. 2-Acyl-sn-glycero-3-phosphatidate (n-C16:1) transporter via facilitated diffusion (periplasm) (2AGPA161tipp)
   2-hexadec-9-enoyl-sn-glycerol 3-phosphate [periplasm] => 2-hexadec-9-enoyl-sn-glycerol 3-phosphate [cytosol]

9. 2-Acyl-sn-glycero-3-phosphoethanolamine (n-C14:0) transporter via facilitated diffusion (periplasm) (2AGPE140tipp)
   2-Acyl-sn-glycero-3-phosphoethanolamine (n-C14:0) [periplasm] => 2-Acyl-sn-glycero-3-phosphoethanolamine (n-C14:0) [cytosol]

10. 2-Acyl-sn-glycero-3-phosphoethanolamine (n-C14:1) transporter via facilitated diffusion (periplasm) (2AGPE141tipp)
   2-Acyl-sn-glycero-3-phosphoethanolamine (n-C14:1) [periplasm] => 2-Acyl-sn-glycero-3-phosphoethanolamine (n-C14:1) [cytosol]

11. 2-Acyl-sn-glycero-3-phosphoethanolamine (n-C16:0) transporter via facilitated diffusion (periplasm) (2AGPE160tipp)
   2-Acyl-sn-glycero-3-phosphoethanolamine (n-C16:0) [periplasm] => 2-Acyl-sn-glycero-3-phosphoethanolamine (n-C16:0) [cytosol]

12. 2-Acyl-sn-glycero-3-phosphoethanolamine (n-C18:0) transporter via facilitated diffusion (periplasm) (2AGPE180tipp)
   2-Acyl-sn-glycero-3-phosphoethanolamine (n-C18:0) [periplasm] => 2-Acyl-sn-glycero-3-phosphoethanolamine (n-C18:0) [cytosol]

13. 2-Acyl-sn-glycero-3-phosphoethanolamine (n-C18:1) transporter via facilitated diffusion (periplasm) (2AGPE181tipp)
   2-Acyl-sn-glycero-3-phosphoethanolamine (n-C18:1) [periplasm] => 2-Acyl-sn-glycero-3-phosphoethanolamine (n-C18:1) [cytosol]

14. 2-Acyl-sn-glycero-3-phosphoglycerol (n-C18:1) transporter via facilitated diffusion (periplasm) (2AGPG181tipp)
   2-Acyl-sn-glycero-3-phosphoglycerol (n-C18:1) [periplasm] => 2-Acyl-sn-glycero-3-phosphoglycerol (n-C18:1) [cytosol]

15. 4 hydroxyphenylacetate transport in via proton symport periplasm (4HOXPACt2pp)
   H+ [periplasm] + 4-Hydroxyphenylacetate [periplasm] => H+ [cytosol] + 4-Hydroxyphenylacetate [cytosol]
   Genes: WP_058013595.1

16. 5-Dehydro-D-gluconate transport via proton symport, reversible (periplasm) (5DGLCNt2rpp)
   5-Dehydro-D-gluconate [periplasm] + H+ [periplasm] <=> 5-Dehydro-D-gluconate [cytosol] + H+ [cytosol]
   Genes: WP_058013321.1

17. 4-aminobutyrate transport in via proton symport (periplasm) (ABUTt2pp)
   4-Aminobutanoate [periplasm] + H+ [periplasm] => 4-Aminobutanoate [cytosol] + H+ [cytosol]
   Genes: WP_058013583.1

18. D-alanyl-D-alanine (DalaDala) transport via ABC system (periplasm) (ALAALAabcpp)
   ATP [cytosol] + H2O [cytosol] + D-Alanyl-D-alanine [periplasm] => ADP [cytosol] + D-Alanyl-D-alanine [cytosol] + H+ [cytosol] + Phosphate [cytosol]
   Genes: (WP_058013632.1 and WP_058014307.1 and WP_061407162.1 and WP_061407164.1 and WP_061407165.1) or (WP_058013632.1 and WP_061407162.1 and WP_061407164.1 and WP_061407165.1 and WP_081106435.1) or (WP_061407158.1 and WP_061407162.1 and WP_061407164.1 and WP_061407165.1 and WP_081106435.1)

19. L-alanine transport in via proton symport (periplasm) (ALAt2pp)
   L-Alanine [periplasm] + H+ [periplasm] => L-Alanine [cytosol] + H+ [cytosol]
   Genes: WP_058015168.1 or WP_061410096.1

20. L-aspartate transport in via proton symport (periplasm) (ASPt2pp)
   L-Aspartate [periplasm] + H+ [periplasm] => L-Aspartate [cytosol] + H+ [cytosol]
   Genes: WP_003213370.1

21. Beta-alanine transport in via proton symport (periplasm) (BALAt2pp)
   Beta-Alanine [periplasm] + H+ [periplasm] => Beta-Alanine [cytosol] + H+ [cytosol]
   Genes: WP_058015168.1 or WP_061410096.1

22. Butanol transport via proton symport (periplasm) (BTOHt2rpp)
   H+ [periplasm] + Butanol [periplasm] <=> H+ [cytosol] + Butanol [cytosol]

23. Benzyl alcohol transport in via proton symport (periplasm) (BZALCt2pp)
   H+ [periplasm] + Benzyl alcohol [periplasm] => H+ [cytosol] + Benzyl alcohol [cytosol]

24. Benzoate transport in via proton symport (periplasm) (BZt1pp)
   H+ [periplasm] + Benzoate [periplasm] => H+ [cytosol] + Benzoate [cytosol]
   Genes: WP_058015271.1

25. Cellobiose transport via PEPPyr PTS (CELBpts)
   Phosphoenolpyruvate [cytosol] + Cellobiose [extracellular space] => Pyruvate [cytosol] + 6pgg c [cytosol]
   Genes: (WP_003211078.1 and WP_058013362.1 and WP_061407583.1) or (WP_003211078.1 and WP_003214824.1 and WP_058013362.1 and WP_058013363.1 and WP_061407583.1) or (WP_003211078.1 and WP_012010487.1 and WP_058014737.1 and WP_061407583.1 and WP_061408468.1)

26. L-Cysteinylglycine (Cys-Gly) transport via ABC system (periplasm) (CGLYabcpp)
   ATP [cytosol] + H2O [cytosol] + Cys-Gly [periplasm] => ADP [cytosol] + Cys-Gly [cytosol] + H+ [cytosol] + Phosphate [cytosol]
   Genes: (WP_058013632.1 and WP_058014307.1 and WP_061407162.1 and WP_061407164.1 and WP_061407165.1) or (WP_058013632.1 and WP_061407162.1 and WP_061407164.1 and WP_061407165.1 and WP_081106435.1) or (WP_061407158.1 and WP_061407162.1 and WP_061407164.1 and WP_061407165.1 and WP_081106435.1)

27. CITt kt (CITt_kt)
   Citrate [periplasm] + H+ [periplasm] => Citrate [cytosol] + H+ [cytosol]
   Genes: WP_058015134.1

28. CO2 transporter via diffusion (periplasm) (CO2tpp)
   CO2 [periplasm] <=> CO2 [cytosol]
   Genes: none (spontaneous)

29. L-carnitine outward transport (H+ antiport) (CRNt2rpp)
   L-Carnitine [periplasm] + H+ [periplasm] <=> L-Carnitine [cytosol] + H+ [cytosol]

30. Carnitine/butyrobetaine antiporter (periplasm) (CRNt7pp)
   Gamma-butyrobetaine [cytosol] + L-Carnitine [periplasm] => L-Carnitine [cytosol] + Gamma-butyrobetaine [periplasm]

31. D-alanine transport in via proton symport (periplasm) (DALAt2pp)
   D-Alanine [periplasm] + H+ [periplasm] => D-Alanine [cytosol] + H+ [cytosol]
   Genes: WP_058015168.1 or WP_061410096.1

32. D-serine transport in via proton symport (periplasm) (DSERt2pp)
   H+ [periplasm] + D-Serine [periplasm] => H+ [cytosol] + D-Serine [cytosol]
   Genes: WP_058015168.1 or WP_061410096.1

33. Ethanol reversible transport via diffusion (periplasm) (ETOHtrpp)
   Ethanol [periplasm] <=> Ethanol [cytosol]
   Genes: none (spontaneous)

34. Fatty-acid--CoA ligase (isovalerate transport via vectoral Co-A coupling) (FACOAL50It2pp)
   ATP [cytosol] + Coenzyme A [cytosol] + H+ [periplasm] + 3-Methylbutanoic acid [periplasm] => AMP [cytosol] + H+ [cytosol] + Diphosphate [cytosol] + Isovaleryl-CoA [cytosol]

35. L-galactonate transport via proton symport (periplasm) (GALCTNLt2pp)
   L-Galactonate [periplasm] + H+ [periplasm] => L-Galactonate [cytosol] + H+ [cytosol]
   Genes: WP_061409821.1

36. D-galactonate transport via proton symport (periplasm) (GALCTNt2pp)
   D-Galactonate [periplasm] + H+ [periplasm] => D-Galactonate [cytosol] + H+ [cytosol]
   Genes: WP_061406694.1

37. D-galactarte transport via proton symport, reversible (periplasm) (GALCTt2rpp)
   D-Galactarate [periplasm] + H+ [periplasm] <=> D-Galactarate [cytosol] + H+ [cytosol]
   Genes: WP_061406694.1

38. D-galactose transport in via proton symport (periplasm) (GALt2pp)
   D-Galactose [periplasm] + H+ [periplasm] => D-Galactose [cytosol] + H+ [cytosol]
   Genes: WP_061409916.1

39. D-gluconate transport via proton symport, reversible (periplasm) (GLCNt2rpp)
   D-Gluconate [periplasm] + H+ [periplasm] <=> D-Gluconate [cytosol] + H+ [cytosol]
   Genes: WP_058013267.1 or WP_058013287.1 or WP_058013321.1

40. D-glucarate transport via proton symport, reversible (periplasm) (GLCRt2rpp)
   D-Glucarate [periplasm] + H+ [periplasm] <=> D-Glucarate [cytosol] + H+ [cytosol]
   Genes: WP_061406694.1

41. D-glucose transport in via proton symport (periplasm) (GLCt2pp)
   D-Glucose [periplasm] + H+ [periplasm] => D-Glucose [cytosol] + H+ [cytosol]
   Genes: WP_061409916.1

42. L-glutamine transport via ABC system (periplasm) (GLNabcpp), EC 3.6.3.21
   ATP [cytosol] + H2O [cytosol] + L-Glutamine [periplasm] => ADP [cytosol] + L-Glutamine [cytosol] + H+ [cytosol] + Phosphate [cytosol]
   Genes: (WP_003214174.1 and WP_061410084.1) or (WP_003212114.1 and WP_003215015.1 and WP_058013371.1) or (WP_003215015.1 and WP_058013371.1 and WP_058013372.1)

43. L-glutamate transport via proton symport, reversible (periplasm) (GLUt2rpp)
   L-Glutamate [periplasm] + H+ [periplasm] <=> L-Glutamate [cytosol] + H+ [cytosol]
   Genes: WP_003213370.1

44. D-glycerate transport via proton symport, reversible (periplasm) (GLYCAt2rpp)
   (R)-Glycerate [periplasm] + H+ [periplasm] <=> (R)-Glycerate [cytosol] + H+ [cytosol]
   Genes: WP_061406694.1

45. Glycine transport in via proton symport (periplasm) (GLYt2pp)
   Glycine [periplasm] + H+ [periplasm] => Glycine [cytosol] + H+ [cytosol]
   Genes: WP_058015168.1 or WP_061410096.1

46. H2O transport via diffusion (periplasm) (H2Otpp)
   H2O [periplasm] <=> H2O [cytosol]
   Genes: none (spontaneous)

47. H2s transport (periplasm) (H2St1pp)
   Hydrogen sulfide [cytosol] => Hydrogen sulfide [periplasm]
   Genes: none (spontaneous)

48. L-histidine transport via ABC system (periplasm) (HISabcpp), EC 3.6.3.21
   ATP [cytosol] + H2O [cytosol] + L-Histidine [periplasm] => ADP [cytosol] + H+ [cytosol] + L-Histidine [cytosol] + Phosphate [cytosol]
   Genes: WP_003214174.1 and WP_061410084.1

49. L-histidine reversible transport via proton symport (periplasm) (HISt2rpp)
   H+ [periplasm] + L-Histidine [periplasm] <=> H+ [cytosol] + L-Histidine [cytosol]
   Genes: WP_061406680.1

50. ICITt kt (ICITt_kt)
   H+ [periplasm] + Isocitrate [periplasm] <=> H+ [cytosol] + Isocitrate [cytosol]
   Genes: WP_058015134.1

51. L-idonate transport via proton symport, reversible (periplasm) (IDONt2rpp), EC 3.6.3
   H+ [periplasm] + L-Idonate [periplasm] <=> H+ [cytosol] + L-Idonate [cytosol]
   Genes: WP_058013321.1

52. L-alanyl-L-glutamate transport in via proton symport (periplasm) (LALALGLUtpp)
   L-alanine-L-glutamate [periplasm] + H+ [periplasm] => L-alanine-L-glutamate [cytosol] + H+ [cytosol]
   Genes: WP_061406742.1

53. Lactose transport via proton aniport (periplasm) (LCTSt3ipp)
   Lactose [cytosol] + H+ [periplasm] => H+ [cytosol] + Lactose [periplasm]
   Genes: WP_061409914.1

54. L-lysine transport via ABC system (periplasm) (LYSabcpp), EC 3.6.3.21
   ATP [cytosol] + H2O [cytosol] + L-Lysine [periplasm] => ADP [cytosol] + H+ [cytosol] + L-Lysine [cytosol] + Phosphate [cytosol]
   Genes: WP_003214174.1 and WP_061410084.1

55. Methanol reversible transport via diffusion (periplasm) (MEOHtrpp)
   Methanol [periplasm] <=> Methanol [cytosol]
   Genes: none (spontaneous)

56. Nitrate transport in via proton symport (periplasm) (NO3t2pp)
   H+ [periplasm] + Nitrate [periplasm] => H+ [cytosol] + Nitrate [cytosol]

57. Oxalate:Formate antiporter (periplasm) (OXFOt4pp)
   Formate [cytosol] + Oxalate [periplasm] <=> Oxalate [cytosol] + Formate [periplasm]
   Genes: WP_061409847.1

58. Phosphatidate transport via ABC system (n-C12:0, periplasm) (PA120abcpp)
   ATP [cytosol] + H2O [cytosol] + 1,2-didodecanoyl-sn-glycerol 3-phosphate [cytosol] => ADP [cytosol] + H+ [cytosol] + Phosphate [cytosol] + 1,2-didodecanoyl-sn-glycerol 3-phosphate [periplasm]
   Genes: WP_058013879.1 or WP_061407155.1

59. Phosphatidate transport via ABC system (n-C14:0, periplasm) (PA140abcpp)
   ATP [cytosol] + H2O [cytosol] + 1,2-ditetradecanoyl-sn-glycerol 3-phosphate [cytosol] => ADP [cytosol] + H+ [cytosol] + Phosphate [cytosol] + 1,2-ditetradecanoyl-sn-glycerol 3-phosphate [periplasm]
   Genes: WP_058013879.1 or WP_061407155.1

60. Phosphatidate transport via ABC system (n-C16:0, periplasm) (PA160abcpp)
   ATP [cytosol] + H2O [cytosol] + 1,2-dihexadecanoyl-sn-glycerol 3-phosphate [cytosol] => ADP [cytosol] + H+ [cytosol] + Phosphate [cytosol] + 1,2-dihexadecanoyl-sn-glycerol 3-phosphate [periplasm]
   Genes: WP_058013879.1 or WP_061407155.1

61. Phosphatidate transport via ABC system (n-C16:1, periplasm) (PA161abcpp)
   ATP [cytosol] + H2O [cytosol] + 1,2-dihexadec-9-enoyl-sn-glycerol 3-phosphate [cytosol] => ADP [cytosol] + H+ [cytosol] + Phosphate [cytosol] + 1,2-dihexadec-9-enoyl-sn-glycerol 3-phosphate [periplasm]
   Genes: WP_058013879.1 or WP_061407155.1

62. Phosphatidylethanolamine transport via ABC system (n-C14:0, periplasm) (PE140abcpp)
   ATP [cytosol] + H2O [cytosol] + Phosphatidylethanolamine (ditetradecanoyl, n-C14:0) [cytosol] => ADP [cytosol] + H+ [cytosol] + Phosphate [cytosol] + Phosphatidylethanolamine (ditetradecanoyl, n-C14:0) [periplasm]
   Genes: WP_058013879.1 or WP_061407155.1

63. Phosphatidylethanolamine transport via ABC system (n-C14:1, periplasm) (PE141abcpp)
   ATP [cytosol] + H2O [cytosol] + Phosphatidylethanolamine (ditetradec-7-enoyl, n-C14:1) [cytosol] => ADP [cytosol] + H+ [cytosol] + Phosphate [cytosol] + Phosphatidylethanolamine (ditetradec-7-enoyl, n-C14:1) [periplasm]
   Genes: WP_058013879.1 or WP_061407155.1

64. Phosphatidylethanolamine transport via ABC system (n-C16:0, periplasm) (PE160abcpp)
   ATP [cytosol] + H2O [cytosol] + Phosphatidylethanolamine (dihexadecanoyl, n-C16:0) [cytosol] => ADP [cytosol] + H+ [cytosol] + Phosphate [cytosol] + Phosphatidylethanolamine (dihexadecanoyl, n-C16:0) [periplasm]
   Genes: WP_058013879.1 or WP_058015759.1 or WP_061407155.1

65. Phosphatidylethanolamine transport via ABC system (n-C18:0, periplasm) (PE180abcpp)
   ATP [cytosol] + H2O [cytosol] + Phosphatidylethanolamine (dioctadecanoyl, n-C18:0) [cytosol] => ADP [cytosol] + H+ [cytosol] + Phosphate [cytosol] + Phosphatidylethanolamine (dioctadecanoyl, n-C18:0) [periplasm]
   Genes: WP_058013879.1 or WP_058015759.1 or WP_061407155.1

66. Phosphatidylethanolamine transport via ABC system (n-C18:1, periplasm) (PE181abcpp)
   ATP [cytosol] + H2O [cytosol] + Phosphatidylethanolamine (dioctadec-11-enoyl, n-C18:1) [cytosol] => ADP [cytosol] + H+ [cytosol] + Phosphate [cytosol] + Phosphatidylethanolamine (dioctadec-11-enoyl, n-C18:1) [periplasm]
   Genes: WP_058013879.1 or WP_058015759.1 or WP_061407155.1

67. Phosphatidylglycerol transport via ABC system (n-C12:0, periplasm) (PG120abcpp)
   ATP [cytosol] + H2O [cytosol] + Phosphatidylglycerol (didodecanoyl, n-C12:0) [cytosol] => ADP [cytosol] + H+ [cytosol] + Phosphate [cytosol] + Phosphatidylglycerol (didodecanoyl, n-C12:0) [periplasm]
   Genes: WP_058013879.1 or WP_061407155.1

68. Phosphatidylglycerol transport via ABC system (n-C16:0, periplasm) (PG160abcpp)
   ATP [cytosol] + H2O [cytosol] + Phosphatidylglycerol (dihexadecanoyl, n-C16:0) [cytosol] => ADP [cytosol] + H+ [cytosol] + Phosphate [cytosol] + Phosphatidylglycerol (dihexadecanoyl, n-C16:0) [periplasm]
   Genes: WP_058013879.1 or WP_061407155.1

69. Phosphatidylglycerol transport via ABC system (n-C16:1, periplasm) (PG161abcpp)
   ATP [cytosol] + H2O [cytosol] + Phosphatidylglycerol (dihexadec-9-enoyl, n-C16:1) [cytosol] => ADP [cytosol] + H+ [cytosol] + Phosphate [cytosol] + Phosphatidylglycerol (dihexadec-9-enoyl, n-C16:1) [periplasm]
   Genes: WP_058013879.1 or WP_061407155.1

70. Phosphatidylglycerol transport via ABC system (n-C18:1, periplasm) (PG181abcpp)
   ATP [cytosol] + H2O [cytosol] + Phosphatidylglycerol (dioctadec-11-enoyl, n-C18:1) [cytosol] => ADP [cytosol] + H+ [cytosol] + Phosphate [cytosol] + Phosphatidylglycerol (dioctadec-11-enoyl, n-C18:1) [periplasm]
   Genes: WP_058013879.1 or WP_061407155.1

71. Protoheme transport via ABC system (periplasm) (PHEMEabcpp), EC 3.6.3.41
   ATP [cytosol] + H2O [cytosol] + Protoheme [cytosol] => ADP [cytosol] + H+ [cytosol] + Phosphate [cytosol] + Protoheme [periplasm]
   Genes: WP_003216540.1 and WP_003216659.1 and WP_058014557.1

72. Na+/Propionate symporter (periplasm) (PPAt4pp)
   Sodium [periplasm] + Propionate (n-C3:0) [periplasm] => Sodium [cytosol] + Propionate (n-C3:0) [cytosol]

73. L-Prolinylglycine (Pro-Gly) transport via ABC system (periplasm) (PROGLYabcpp)
   ATP [cytosol] + H2O [cytosol] + L-Prolinylglycine [periplasm] => ADP [cytosol] + H+ [cytosol] + Phosphate [cytosol] + L-Prolinylglycine [cytosol]
   Genes: (WP_058013632.1 and WP_058014307.1 and WP_061407162.1 and WP_061407164.1 and WP_061407165.1) or (WP_058013632.1 and WP_061407162.1 and WP_061407164.1 and WP_061407165.1 and WP_081106435.1) or (WP_061407158.1 and WP_061407162.1 and WP_061407164.1 and WP_061407165.1 and WP_081106435.1)

74. L-proline reversible transport via proton symport (periplasm) (PROt2rpp)
   H+ [periplasm] + L-Proline [periplasm] <=> H+ [cytosol] + L-Proline [cytosol]
   Genes: WP_058013583.1

75. Putrescine transport via ABC system (periplasm) (PTRCabcpp), EC 3.6.3.31
   ATP [cytosol] + H2O [cytosol] + Putrescine [periplasm] => ADP [cytosol] + H+ [cytosol] + Phosphate [cytosol] + Putrescine [cytosol]
   Genes: WP_058015293.1 and WP_061406714.1 and WP_061406718.1 and WP_061410084.1

76. Putrescine transport in via proton symport (PTRCt2pp)
   H+ [periplasm] + Putrescine [periplasm] => H+ [cytosol] + Putrescine [cytosol]
   Genes: WP_058014913.1

77. D-ribose transport via ABC system (periplasm) (RIBabcpp), EC 3.6.3.17
   ATP [cytosol] + H2O [cytosol] + D-Ribose [periplasm] => ADP [cytosol] + H+ [cytosol] + Phosphate [cytosol] + D-Ribose [cytosol]
   Genes: WP_061409969.1

78. Salmochelin S4 transport via ABC system periplasm (SALCHS4abcpp)
   ATP [cytosol] + H2O [cytosol] + Salmochelin-S4 [cytosol] => ADP [cytosol] + H+ [cytosol] + Phosphate [cytosol] + Salmochelin-S4 [periplasm]
   Genes: WP_061408154.1

79. Taurine transport via ABC system (periplasm) (TAURabcpp), EC 3.6.3.36
   ATP [cytosol] + H2O [cytosol] + Taurine [periplasm] => ADP [cytosol] + H+ [cytosol] + Phosphate [cytosol] + Taurine [cytosol]

80. L-tyrosine reversible transport via proton symport (periplasm) (TYRt2rpp)
   H+ [periplasm] + L-Tyrosine [periplasm] <=> H+ [cytosol] + L-Tyrosine [cytosol]
   Genes: WP_058013500.1 or WP_061406680.1 or WP_061410050.1

81. Uridine transport in via proton symport (periplasm) (URIt2pp)
   H+ [periplasm] + Uridine [periplasm] <=> H+ [cytosol] + Uridine [cytosol]

82. L-xylulose transport in via proton symport (periplasm) (XYLUt2pp)
   H+ [periplasm] + L-Xylulose [periplasm] => H+ [cytosol] + L-Xylulose [cytosol]

83. L-arabinose transport via proton symport (periplasm) (ARBt2rpp)
   L-Arabinose [periplasm] + H+ [periplasm] <=> L-Arabinose [cytosol] + H+ [cytosol]

84. L-arabinose transport via proton antiport (periplasm) (ARBt3ipp)
   L-Arabinose [cytosol] + H+ [periplasm] => H+ [cytosol] + L-Arabinose [periplasm]
   Genes: WP_061409914.1

85. L-arginine transport via ABC system (periplasm) (ARGabcpp), EC 3.6.3.21
   ATP [cytosol] + H2O [cytosol] + L-Arginine [periplasm] => ADP [cytosol] + L-Arginine [cytosol] + H+ [cytosol] + Phosphate [cytosol]
   Genes: WP_003214174.1 and WP_061410084.1

86. L-arginine transport out via proton antiport (cytoplasm to periplasm) (ARGt3pp)
   L-Arginine [cytosol] + H+ [periplasm] => H+ [cytosol] + L-Arginine [periplasm]

87. L-cysteine uptake via ABC system (periplasm) (CYSabcpp), EC 3.6.3.21
   ATP [cytosol] + H2O [cytosol] + L-Cysteine [periplasm] => ADP [cytosol] + L-Cysteine [cytosol] + H+ [cytosol] + Phosphate [cytosol]
   Genes: WP_012008912.1 and WP_034664171.1 and WP_061406750.1

88. L-cysteine export via facilitated transport (CYStpp)
   L-Cysteine [cytosol] => L-Cysteine [periplasm]
   Genes: WP_061406941.1

89. D-arabinose transport via proton symport (periplasm) (DARBt2rpp)
   H+ [periplasm] + D Arabinose [periplasm] => H+ [cytosol] + D Arabinose [cytosol]

90. D-arabinose transport via proton antiport (periplasm) (DARBt3ipp)
   H+ [periplasm] + D Arabinose [cytosol] => H+ [cytosol] + D Arabinose [periplasm]
   Genes: WP_061409800.1 or WP_061409914.1

91. Glutathione export via ABC system (cytoplasm to periplasm) (GTHRDabc2pp)
   ATP [cytosol] + Reduced glutathione [cytosol] + H2O [cytosol] => ADP [cytosol] + H+ [cytosol] + Phosphate [cytosol] + Reduced glutathione [periplasm]
   Genes: WP_058014414.1

92. Reduced glutathione via ABC system (periplasm) (GTHRDabcpp)
   ATP [cytosol] + H2O [cytosol] + Reduced glutathione [periplasm] => ADP [cytosol] + Reduced glutathione [cytosol] + H+ [cytosol] + Phosphate [cytosol]
   Genes: WP_058014297.1 and WP_058014305.1 and WP_058014306.1 and WP_061407165.1

93. Melibiose transport in via symport (periplasm) (MELIBt2pp)
   H+ [periplasm] + Melibiose [periplasm] => H+ [cytosol] + Melibiose [cytosol]

94. Melibiose transport in via antiport (periplasm) (MELIBt3ipp)
   Melibiose [cytosol] + H+ [periplasm] => H+ [cytosol] + Melibiose [periplasm]
   Genes: WP_061409914.1

95. Spermidine transport via ABC system (periplasm) (SPMDabcpp), EC 3.6.3.31
   ATP [cytosol] + H2O [cytosol] + Spermidine [periplasm] => ADP [cytosol] + H+ [cytosol] + Phosphate [cytosol] + Spermidine [cytosol]
   Genes: WP_058015293.1 and WP_061406714.1 and WP_061406718.1 and WP_061410084.1

96. Spermidine transport out via proton antiport (periplasm) (SPMDt3pp)
   Spermidine [cytosol] + H+ [periplasm] => H+ [cytosol] + Spermidine [periplasm]
   Genes: (WP_034665057.1 and WP_058013925.1) or (WP_058013925.1 and WP_061407876.1)